Steroid biosynthesis in Saccharomyces cerevisiae S288C
Subsystem of The Consensus Genome-Scale Metabolic Model of Yeast (vttresearch/Comp2GPR), a genome-scale metabolic model of Saccharomyces cerevisiae S288C. It holds 43 reactions and 7 genes.

- oleoyl-CoA + episterol <=> coenzyme A + episteryl oleate in the endoplasmic reticulum membrane. acyl-CoA:sterol acyltransferase (oleoyl-CoA:episterol), ER membrane (EC 2.3.1.26), no gene assigned. PMID 10672016.
- oleoyl-CoA + ergosterol => coenzyme A + ergosteryl oleate in the endoplasmic reticulum membrane. acyl-CoA:sterol acyltransferase (oleoyl-CoA:ergosterol), ER membrane (EC 2.3.1.26), encoded by ARE2 [YNR019W] or ARE1 [YCR048W]. PMID 10672016. rxnDirection curated (PR #227)
- oleoyl-CoA + fecosterol <=> coenzyme A + fecosteryl oleate in the endoplasmic reticulum membrane. acyl-CoA:sterol acyltransferase (oleoyl-CoA:fecosterol), ER membrane (EC 2.3.1.26), no gene assigned. PMID 10672016.
- oleoyl-CoA + lanosterol => coenzyme A + lanosteryl oleate in the endoplasmic reticulum membrane. acyl-CoA:sterol acyltransferase (oleoyl-CoA:lanosterol), ER membrane (EC 2.3.1.26), encoded by ARE2 [YNR019W] or ARE1 [YCR048W]. PMID 10672016. rxnDirection curated (PR #227)
- oleoyl-CoA + zymosterol <=> coenzyme A + zymosteryl oleate in the endoplasmic reticulum membrane. acyl-CoA:sterol acyltransferase (oleoyl-CoA:zymosterol), ER membrane (EC 2.3.1.26), encoded by ARE2 [YNR019W]. PMID 10672016.
- palmitoleoyl-CoA(4-) + episterol <=> coenzyme A + episteryl palmitoleate in the endoplasmic reticulum membrane. acyl-CoA:sterol acyltransferase (palmitoleoyl-CoA:episterol), ER membrane (EC 2.3.1.26), no gene assigned. PMID 10672016.
- palmitoleoyl-CoA(4-) + ergosterol <=> coenzyme A + ergosteryl palmitoleate in the endoplasmic reticulum membrane. acyl-CoA:sterol acyltransferase (palmitoleoyl-CoA:ergosterol), ER membrane (EC 2.3.1.26), encoded by ARE2 [YNR019W]. PMID 10672016.
- palmitoleoyl-CoA(4-) + fecosterol <=> coenzyme A + fecosteryl palmitoleate in the endoplasmic reticulum membrane. acyl-CoA:sterol acyltransferase (palmitoleoyl-CoA:fecosterol), ER membrane (EC 2.3.1.26), no gene assigned. PMID 10672016.
- palmitoleoyl-CoA(4-) + lanosterol <=> coenzyme A + lanosteryl palmitoleate in the endoplasmic reticulum membrane. acyl-CoA:sterol acyltransferase (palmitoleoyl-CoA:lanosterol), ER membrane (EC 2.3.1.26), encoded by ARE1 [YCR048W]. PMID 10672016.
- palmitoleoyl-CoA(4-) + zymosterol <=> coenzyme A + zymosteryl palmitoleate in the endoplasmic reticulum membrane. acyl-CoA:sterol acyltransferase (palmitoleoyl-CoA:zymosterol), ER membrane (EC 2.3.1.26), encoded by ARE2 [YNR019W]. PMID 10672016.
- ergosta-5,7,22,24(28)-tetraen-3beta-ol + H+ + NADPH => ergosterol + NADP(+) in the endoplasmic reticulum. C-s24 sterol reductase (EC 1.3.1.71), no gene assigned.
- (S)-2,3-epoxysqualene => lanosterol in the cytoplasm. lanosterol synthase (EC 5.4.99.7), no gene assigned.
- 2 H+ + lanosterol + 3 NADPH + 3 oxygen => 4,4-dimethyl-5alpha-cholesta-8,14,24-trien-3beta-ol + formate + 4 H2O + 3 NADP(+) in the cytoplasm. cytochrome P450 lanosterol 14-alpha-demethylase (NADP) (EC 1.14.13.70, 1.6.2.4), no gene assigned. PMID 10622712.
- 4,4-dimethyl-5alpha-cholesta-8,14,24-trien-3beta-ol + H+ + NADPH => 14-demethyllanosterol + NADP(+) in the cytoplasm. C-14 sterol reductase (EC 1.3.1.70), no gene assigned.
- 14-demethyllanosterol [cytoplasm] + 5 H+ [cytoplasm] + 3 oxygen [cytoplasm] + 6 Ferrocytochrome b5 [endoplasmic reticulum membrane] => 4beta-methylzymosterol-4alpha-carboxylic acid [cytoplasm] + 4 H2O [cytoplasm] + 6 Ferricytochrome b5 [endoplasmic reticulum membrane]. C-4 sterol methyl oxidase (4,4-dimethylzymosterol) (EC 1.14.13.72), encoded by ERG25 [YGR060W]. model.S(601,217) curated (PR #222)
- 4beta-methylzymosterol-4alpha-carboxylic acid + NAD => 3-dehydro-4-methylzymosterol + carbon dioxide + NADH in the cytoplasm. C-3 sterol dehydrogenase (4-methylzymosterol) (EC 1.1.1.170), no gene assigned. model.S(601,211) curated (PR #222)
- 3-dehydro-4-methylzymosterol + H+ + NADPH => 4alpha-methylzymosterol + NADP(+) in the cytoplasm. C-3 sterol keto reductase (4-methylzymosterol) (EC 1.1.1.270), no gene assigned.
- 4alpha-methylzymosterol + H+ + NADPH + oxygen => H2O + NADP(+) + zymosterol intermediate 1a in the cytoplasm. C-4 methyl sterol oxidase (EC 1.14.13.72), no gene assigned.
- NADP(+) + zymosterol intermediate 1c => carbon dioxide + NADPH + zymosterol intermediate 2 in the cytoplasm. C-3 sterol dehydrogenase (EC 1.1.1.170), no gene assigned. PMID 22194828. model.S(601,210) curated (PR #222)
- H+ + NADPH + zymosterol intermediate 2 => NADP(+) + zymosterol in the cytoplasm. C-3 sterol keto reductase (zymosterol) (EC 1.1.1.270), no gene assigned.
- S-adenosyl-L-methionine + zymosterol => fecosterol + H+ + S-adenosyl-L-homocysteine in the cytoplasm. S-adenosyl-methionine delta-24-sterol-c-methyltransferase (EC 2.1.1.41), no gene assigned.
- fecosterol => episterol in the cytoplasm. C-8 sterol isomerase (EC 5.-.-.-), no gene assigned.
- episterol + H+ + NADPH + oxygen => ergosta-5,7,24(28)-trien-3beta-ol + 2 H2O + NADP(+) in the cytoplasm. C-5 sterol desaturase (EC 1.14.19.20), no gene assigned.
- ergosta-5,7,24(28)-trien-3beta-ol + H+ + NADPH + oxygen => ergosta-5,7,22,24(28)-tetraen-3beta-ol + 2 H2O + NADP(+) in the cytoplasm. C-22 sterol desaturase (NADP) (EC 1.14.19.41), no gene assigned.
- oxygen + S-adenosyl-L-methionine + zymosterol => ergosta-5,7,22,24(28)-tetraen-3beta-ol + H+ + 2 H2O + S-adenosyl-L-homocysteine in the cytoplasm. cholestenol delta-isomerase, lumped reaction, no gene assigned.
- H+ + NADPH + oxygen + zymosterol intermediate 1a => 2 H2O + NADP(+) + zymosterol intermediate 1b in the cytoplasm. C-4 methyl sterol oxidase (EC 1.14.13.72), no gene assigned.
- NADPH + oxygen + zymosterol intermediate 1b => H2O + NADP(+) + zymosterol intermediate 1c in the cytoplasm. C-4 methyl sterol oxidase (EC 1.14.13.72), no gene assigned. PMID 22194828. model.S(601,216) curated (PR #222)
- H+ + NADH + oxygen + squalene => (S)-2,3-epoxysqualene + H2O + NAD in the endoplasmic reticulum. squalene epoxidase (NAD) (EC 1.14.14.17), no gene assigned. PMID 10622712.
- H+ + NADPH + oxygen + squalene => (S)-2,3-epoxysqualene + H2O + NADP(+) in the endoplasmic reticulum. squalene epoxidase (NADP) (EC 1.14.14.17), no gene assigned. PMID 10622712.
- 2 farnesyl diphosphate + H+ + NADPH => 2 diphosphate + NADP(+) + squalene in the cytoplasm. squalene synthase (EC 2.5.1.21), no gene assigned.
- ergosterol + UDP-D-glucose => ergosterol 3-beta-D-glucoside + H+ + UDP in the cytoplasm. UDP-glucose:ergosterol glucosyltransferase (EC 2.4.1.173), encoded by ATG26 [YLR189C]. PMID 10224056.
- ergosteryl palmitoleate + H2O => ergosterol + H+ + palmitoleate in the lipid particle. ergosteryl ester hydrolase (16:1), lipid particle (EC 3.1.1.13), encoded by TGL1 [YKL140W] or YEH1 [YLL012W]. PMID 16835446, 14640980.
- H2O + ergosteryl oleate => ergosterol + H+ + oleate in the lipid particle. ergosteryl ester hydrolase (18:1), lipid particle (EC 3.1.1.13), encoded by TGL1 [YKL140W] or YEH1 [YLL012W]. PMID 16835446, 14640980.
- H2O + episteryl palmitoleate => H+ + palmitoleate + episterol in the lipid particle. episteryl ester hydrolase (16:1), lipid particle (EC 3.1.1.13), encoded by TGL1 [YKL140W] or YEH1 [YLL012W]. PMID 16835446.
- H2O + episteryl oleate => H+ + oleate + episterol in the lipid particle. episteryl ester hydrolase (18:1), lipid particle (EC 3.1.1.13), encoded by TGL1 [YKL140W] or YEH1 [YLL012W]. PMID 16835446.
- H2O + fecosteryl palmitoleate => fecosterol + H+ + palmitoleate in the lipid particle. fecosteryl ester hydrolase (16:1), lipid particle (EC 3.1.1.13), encoded by TGL1 [YKL140W] or YEH1 [YLL012W]. PMID 16835446.
- H2O + fecosteryl oleate => fecosterol + H+ + oleate in the lipid particle. fecosteryl ester hydrolase (18:1), lipid particle (EC 3.1.1.13), encoded by TGL1 [YKL140W] or YEH1 [YLL012W]. PMID 16835446.
- H2O + lanosteryl palmitoleate => H+ + palmitoleate + lanosterol in the lipid particle. lanosteryl ester hydrolase (16:1), lipid particle (EC 3.1.1.13), encoded by TGL1 [YKL140W] or YEH1 [YLL012W]. PMID 16835446.
- H2O + lanosteryl oleate => H+ + oleate + lanosterol in the lipid particle. lanosteryl ester hydrolase (18:1), lipid particle (EC 3.1.1.13), encoded by TGL1 [YKL140W] or YEH1 [YLL012W]. PMID 16835446.
- H2O + zymosteryl palmitoleate => H+ + zymosterol + palmitoleate in the lipid particle. zymosteryl ester hydrolase (16:1), lipid particle (EC 3.1.1.13), encoded by TGL1 [YKL140W] or YEH1 [YLL012W]. PMID 16835446.
- H2O + zymosteryl oleate => H+ + zymosterol + oleate in the lipid particle. zymosteryl ester hydrolase (18:1), lipid particle (EC 3.1.1.13), encoded by TGL1 [YKL140W] or YEH1 [YLL012W]. PMID 16835446.
- H2O + zymosteryl palmitoleate => H+ + zymosterol + palmitoleate in the cell envelope. zymosteryl ester hydrolase (16:1), cell envelope (EC 3.1.1.13), encoded by YEH2 [YLR020C] or TGL1 [YKL140W] or YEH1 [YLL012W]. PMID 15632184.
- H2O + zymosteryl oleate => H+ + zymosterol + oleate in the cell envelope. zymosteryl ester hydrolase (18:1), cell envelope (EC 3.1.1.13), encoded by YEH2 [YLR020C] or TGL1 [YKL140W] or YEH1 [YLL012W]. PMID 15632184.